Glycerophospholipid metabolism in Homo sapiens
Subsystem of biomass (sysbiolux/ISB705MetabolicNetworkModeling), a genome-scale metabolic model of Homo sapiens. It holds 41 reactions and 69 genes.

1. Acetylcholinesterase (ACHEe), EC 3.1.1.7, 3.1.1.8
   H2O + Acetylcholine -> Hydrogen Ion + Acetic acid + Choline  (extracellular space)
   Genes: ACHE or ACHE

2. Phosphatidylinositol Synthase (Homo Sapiens) (CDIPTr)
   Cytidine-5'-Diphosphate-Diacylglycerol + myo-Inositol <-> Hydrogen Ion + Cytidine monophosphate + 1-Phosphatidyl-1D-Myo-Inositol  (cytosol)
   Genes: CDIPT or CDIPT

3. Choline Phosphate Cytididyltransferase (CHLPCTD), EC 2.7.7.15
   Hydrogen Ion + Phosphorylcholine + Cytidine triphosphate -> Pyrophosphate + Citicoline  (cytosol)
   Genes: PCYT1A or PCYT1B

4. Choline Phosphotransferase (CEPTC)
   Citicoline + Diglyceride -> Hydrogen Ion + Cytidine monophosphate + Phosphatidylcholine  (cytosol)
   Genes: CEPT1 or CHPT1

5. Phosphoethanolamine Cytidyltransferase (PETHCT), EC 2.7.7.14
   Hydrogen Ion + Cytidine triphosphate + O-Phosphoethanolamine -> Pyrophosphate + CDP-Ethanolamine  (cytosol)
   Genes: PCYT2

6. Ethanolamine Phosphotransferase (CEPTE), EC 2.7.8.1
   Diglyceride + CDP-Ethanolamine -> Hydrogen Ion + Cytidine monophosphate + Phosphatidylethanolamine  (cytosol)
   Genes: CEPT1

7. S-Adenosyl-L-Methionine:Ethanolamine-Phosphate N-Methyltransferase (r0480), EC 2.1.1.103
   S-Adenosylmethionine + O-Phosphoethanolamine <-> Hydrogen Ion + S-Adenosylhomocysteine + N-Methylethanolaminium Phosphate  (cytosol)

8. Glycerol-3-Phosphate Dehydrogenase (NAD) (G3PD1), EC 1.1.1.94
   NAD + Glycerol 3-phosphate <-> Hydrogen Ion + NADH + Dihydroxyacetone phosphate  (cytosol)
   Genes: GPD1

9. Glycerol-3-Phosphate Dehydrogenase [NAD (P)+] (HMR_0478), EC 1.1.1.94
   Hydrogen Ion + NADPH + Dihydroxyacetone phosphate -> NADP + Glycerol 3-phosphate  (cytosol)
   Genes: GPD1

10. Phosphatidyl-CMP: Glycerophosphate Phosphatidyltransferase (PGPPT)
   Cytidine-5'-Diphosphate-Diacylglycerol + Glycerol 3-phosphate -> Hydrogen Ion + Cytidine monophosphate + Phosphatidyl Glycerol Phosphate  (cytosol)
   Genes: PGS1

11. Phosphatidylglycerol Phosphate Phosphatase (Homo Sapiens) (PGPP_hs)
   H2O + Phosphatidyl Glycerol Phosphate -> Phosphate + Phosphatidylglycerol  (cytosol)
   Genes: PTPMT1

12. Cardiolipin Synthase (Homo Sapiens) (CLS_hs)
   Cytidine-5'-Diphosphate-Diacylglycerol + Phosphatidylglycerol -> Hydrogen Ion + Cytidine monophosphate + Cardiolipin  (cytosol)
   Genes: CRLS1

13. Phosphatidylserine Synthase Homo Sapiens (PSSA2_hs)
   L-Serine + Phosphatidylethanolamine <-> Ethanolamine + Phosphatidylserine  (cytosol)
   Genes: PTDSS2

14. Ethanolamine Kinase (ETHAK), EC 2.7.1.82
   ATP + Ethanolamine -> Hydrogen Ion + ADP + O-Phosphoethanolamine  (cytosol)
   Genes: CHKA or ETNK1 or CHKA or ETNK2 or CHKB

15. Ethanolamine-Phosphate Phospho-Lyase (Deaminating) (r0186), EC 4.2.3.2
   H2O + O-Phosphoethanolamine -> Ammonia + Phosphate + Acetaldehyde  (cytosol)
   Genes: ETNPPL

16. Sphinganine-1-Phosphate Pamlmitaldehyde-Lyase Sphingolipid Metabolism (r0537), EC 4.1.2.27
   O-Phosphoethanolamine + Palmitaldehyde -> Sphinganine 1-phosphate  (cytosol)
   Genes: SGPL1

17. Phosphatidylserine Synthase Homo Sapiens (PSSA1_hs)
   L-Serine + Phosphatidylcholine <-> Choline + Phosphatidylserine  (cytosol)
   Genes: PTDSS1

18. Choline O-Acetyltransferase (CHAT), EC 2.3.1.6
   Acetyl-CoA + Choline <-> CoA + Acetylcholine  (cytosol)
   Genes: CHAT or CHAT or CHAT or CHAT

19. Choline Kinase (CHOLK), EC 2.7.1.32
   ATP + Choline -> Hydrogen Ion + ADP + Phosphorylcholine  (cytosol)
   Genes: CHKB or CHKA or CHKB or CHKA

20. Choline Phosphate Phosphatase (CHLP), EC 3.1.3.75
   H2O + Phosphorylcholine -> Phosphate + Choline  (cytosol)
   Genes: PHOSPHO1

21. S-Adenosyl-L-Methionine:Phosphatidylethanolamine N-Methyltransferase (HMR_0653), EC 2.1.1.17
   S-Adenosylmethionine + Phosphatidylethanolamine -> 2 Hydrogen Ion + S-Adenosylhomocysteine + Pe-Nme-Ld-Pool  (cytosol)
   Genes: PEMT

22. S-Adenosyl-L-Methionine:Phosphatidyl-N-Methylethanolamine N-Methyltransferase (HMR_0654), EC 2.1.1.17
   S-Adenosylmethionine + Pe-Nme-Ld-Pool -> Hydrogen Ion + S-Adenosylhomocysteine + Dimethylethanolamine  (cytosol)
   Genes: PEMT

23. S-Adenosyl-L-Methionine:Phosphatidyl-N-Dimethylethanolamine N-Methyltransferase (HMR_0657), EC 2.1.1.17
   S-Adenosylmethionine + Dimethylethanolamine -> S-Adenosylhomocysteine + Phosphatidylcholine  (cytosol)
   Genes: PEMT

24. Phospholipase A2 (PLA2_2)
   H2O + Phosphatidylcholine -> Hydrogen Ion + R Total 2 Position + 1-Acyl-Sn-Glycero-3-Phosphocholine  (cytosol)
   Genes: PLA2G6 or PLA2G2A or PLA2G6 or PLA2G3 or PLA2G4A or PLA2G12A or PLA2G5 or PLA2G2F or PLA2G4B or PLA2G4E

25. Lysophospholipase (LPASE)
   H2O + 1-Acyl-Sn-Glycero-3-Phosphocholine -> Hydrogen Ion + R Total + Glycerophosphocholine  (cytosol)
   Genes: PLA2G4A or CLC or LGALS13

26. Glycerophosphocholine Phosphodiesterase (GPDDACHOL)
   H2O + Glycerophosphocholine -> Hydrogen Ion + Choline + Glycerol 2-Phosphate  (cytosol)
   Genes: GPCPD1

27. Sn-Glycero-3-Phosphocholine Cholinephosphohydrolase (HMR_9805), EC 3.1.4.38
   H2O + Glycerophosphocholine -> Hydrogen Ion + Phosphorylcholine + Glycerol  (cytosol)
   Genes: ENPP6

28. Glycerol Kinase (GLYK), EC 2.7.1.30
   ATP + Glycerol -> Hydrogen Ion + ADP + Glycerol 3-phosphate  (cytosol)
   Genes: GK or GK2 or GK or GK3

29. "Sphingomyelin Synthase, Formation of Sm (D18:0/24:0)" (SMS14)
   Phosphatidylcholine + N-Acylsphingosine -> Diglyceride + "Sm (D18:0/24:0), Sphingomyelin"  (cytosol)
   Genes: SGMS1 or SGMS2

30. Diacylglycerol Phosphate Kinase (Homo Sapiens) (DAGK_hs)
   ATP + Diglyceride -> Hydrogen Ion + ADP + Phosphatidate  (cytosol)
   Genes: DGKI or DGKB or DGKZ or DGKH or DGKG or DGKB or DGKZ or DGKD or DGKA or DGKH or DGKE or DGKZ or DGKB or DGKD or DGKQ

31. Choline O-Acetyltransferase (CHATn), EC 2.3.1.6
   Acetyl-CoA + Choline <-> Acetylcholine + CoA  (nucleus)
   Genes: CHAT or CHAT or CHAT or CHAT

32. Platelet-Activating Factor Acetylhydrolase (PAFHe)
   H2O + PC(18:1(9Z)e/2:0) -> Hydrogen Ion + Acetic acid + LysoPC(O-18:0)  (extracellular space)
   Genes: PLA2G7

33. Choline Phosphatase (PCHOLPg_hs)
   H2O + Phosphatidylcholine -> Hydrogen Ion + Choline + Phosphatidate  (Golgi apparatus)
   Genes: PLD1

34. Phosphatidylinositol 4-Phosphate 5-Kinase (PI4P5K)
   ATP + 1-Phosphatidyl-1D-Myo-Inositol 4-Phosphate -> Hydrogen Ion + ADP + "Phosphatidylinositol 4,5-Bisphosphate"  (cytosol)
   Genes: PIKFYVE or PIP4K2B or PIKFYVE or PIP4K2C or PIP5K1A or PIP5K1C or PIP5K1B or PIP4K2B or PIP4K2A or PIKFYVE

35. Phospholipase A2 (PLA2_2e)
   H2O + Phosphatidylcholine -> Hydrogen Ion + 1-Acyl-Sn-Glycero-3-Phosphocholine + R Total 2 Position  (extracellular space)
   Genes: PLA2G5 or PLA2G1B or PLA2G12A or PLA2G2F or PLA2G2D or PLA2G2A or PLA2G10 or PLA2G2E

36. Mitochondrial Glycerol-3-Phosphate-Dehydrogenase (r0202m)
   NAD + Glycerol 3-phosphate -> Hydrogen Ion + NADH + Dihydroxyacetone phosphate  (mitochondrion)

37. Phosphatidate Cytidylyltransferase (CDSm)
   Hydrogen Ion + Phosphatidate + Cytidine triphosphate -> Pyrophosphate + Cytidine-5'-Diphosphate-Diacylglycerol  (mitochondrion)
   Genes: CDS1 or CDS2

38. Phosphatidylserine Decarboxylase (PSDm_hs)
   Hydrogen Ion + Phosphatidylserine -> CO2 + Phosphatidylethanolamine  (mitochondrion)
   Genes: PISD

39. "Transport of Phosphatidyl Glycerol Phosphate, Mitochondrial" (PGPP_hsc)
   H2O + Phosphatidyl Glycerol Phosphate -> Phosphate + Phosphatidylglycerol  (mitochondrion)

40. Platelet-Activating Factor Acetylhydrolase (PAFH)
   H2O + PC(18:1(9Z)e/2:0) -> Hydrogen Ion + Acetic acid + LysoPC(O-18:0)  (cytosol)
   Genes: (PAFAH2) or (PAFAH1B2 and PAFAH1B3) or (PAFAH1B2 and PAFAH1B3 and PAFAH1B1)

41. Alkyl Glycerol Phosphocholine Acetyl Transferase (PAFS)
   Acetyl-CoA + LysoPC(O-18:0) -> CoA + PC(18:1(9Z)e/2:0)  (cytosol)

Genes: ACHE, CDIPT, CDS1, CDS2, CEPT1, CHPT1, CHAT, PHOSPHO1, PCYT1A, PCYT1B, CHKB, CHKA, CRLS1, DGKI, DGKB, DGKZ, DGKH, DGKG, DGKD, DGKA, DGKE, DGKQ, ETNK1, ETNK2, PLA2G4A, CLC, LGALS13, PAFAH2, PAFAH1B2, PAFAH1B3, PAFAH1B1, PLA2G7, PLD1, PCYT2, PTPMT1, PGS1, PIKFYVE, PIP4K2B, PIP4K2C, PIP5K1A, PIP5K1C, PIP5K1B, PIP4K2A, PLA2G6, PLA2G2A, PLA2G3, PLA2G12A, PLA2G5, PLA2G2F, PLA2G4B, PLA2G4E, PLA2G1B, PLA2G2D, PLA2G10, PLA2G2E, PISD, PTDSS1, PTDSS2, ETNPPL, SGPL1, GPCPD1, GPD1, GK, GK2, GK3, PEMT, ENPP6, SGMS1, SGMS2